Pathway: 2-Oxocarboxylic acid metabolism - Shewanella dokdonensis
KEGG pathway sdk01210
Organism: Shewanella dokdonensis (Prokaryotes > Bacteria > other Gammaproteobacteria > Shewanella)
Projected from a reference pathway through KEGG orthologs, so not all of it need apply to this organism.
Class: Pathway map

Citrate cycle, first carbon oxidation, oxaloacetate => 2-oxoglutarate (module M00010, complete in this genome)
Step 1: Oxaloacetate + Acetyl-CoA => Citrate. Citrate + CoA <=> Acetyl-CoA + H2O + Oxaloacetate (R00351, EC 2.3.3.1). Catalysed by citrate synthase: KHX94_01805.
Step 2: Citrate => Isocitrate. Citrate <=> cis-Aconitate + H2O (R01325, EC 4.2.1.3). Catalysed by aconitate hydratase 2 / 2-methylisocitrate dehydratase: acnB (KHX94_07235). Then: Isocitrate <=> cis-Aconitate + H2O (R01900, EC 4.2.1.3). Catalysed by aconitate hydratase 2 / 2-methylisocitrate dehydratase: acnB. Alternatively: Citrate <=> Isocitrate (R01324, EC 4.2.1.3). Catalysed by aconitate hydratase 2 / 2-methylisocitrate dehydratase: acnB.
Step 3: Isocitrate => 2-Oxoglutarate. Isocitrate + NADP+ <=> Oxalosuccinate + NADPH + H+ (R01899, EC 1.1.1.42). Catalysed by isocitrate dehydrogenase: KHX94_17275. Then: Oxalosuccinate <=> 2-Oxoglutarate + CO2 (R00268, EC 1.1.1.42). Catalysed by isocitrate dehydrogenase: KHX94_17275. Alternatively: Isocitrate + NADP+ <=> 2-Oxoglutarate + CO2 + NADPH + H+ (R00267, EC 1.1.1.42). Catalysed by isocitrate dehydrogenase: KHX94_17275.

Valine/isoleucine biosynthesis, pyruvate => valine / 2-oxobutanoate => isoleucine (module M00019, partly present)
Step 1: Pyruvate => (S)-2-Acetolactate. (S)-2-Acetolactate + CO2 <=> 2 Pyruvate (R00226, EC 2.2.1.6). Catalysed by acetolactate synthase I/II/III large subunit: KHX94_07125; acetolactate synthase I/III small subunit: ilvN (KHX94_00555); acetolactate synthase II small subunit: ilvM (KHX94_07120).
Step 2: (S)-2-Acetolactate <=> 3-Hydroxy-3-methyl-2-oxobutanoic acid (R05071, EC 1.1.1.86). Catalysed by ketol-acid reductoisomerase: ilvC (KHX94_07130).
Step 3: 3-Hydroxy-3-methyl-2-oxobutanoic acid => (R)-2,3-Dihydroxy-3-methylbutanoate. (R)-2,3-Dihydroxy-3-methylbutanoate + NADP+ <=> 3-Hydroxy-3-methyl-2-oxobutanoic acid + NADPH + H+ (R04440, EC 1.1.1.86). Catalysed by ketol-acid reductoisomerase: ilvC.
  Alternative to steps 2-3: (S)-2-Acetolactate => (R)-2,3-Dihydroxy-3-methylbutanoate. (R)-2,3-Dihydroxy-3-methylbutanoate + NADP+ <=> (S)-2-Acetolactate + NADPH + H+ (R04439, EC 1.1.1.86). Catalysed by ketol-acid reductoisomerase: ilvC.
Step 4: (R)-2,3-Dihydroxy-3-methylbutanoate => 3-Methyl-2-oxobutanoic acid. Reaction R04441. No gene is listed for this step.
Step 5: 3-Methyl-2-oxobutanoic acid <=> L-Valine. L-Valine + 2-Oxoglutarate <=> 3-Methyl-2-oxobutanoic acid + L-Glutamate (R01214, EC 2.6.1.42). Catalysed by branched-chain amino acid aminotransferase: KHX94_10605.
Step 6: New starting compound: 2-Oxobutanoate => (S)-2-Aceto-2-hydroxybutanoate. Pyruvate + 2-Oxobutanoate <=> (S)-2-Aceto-2-hydroxybutanoate + CO2 (R08648, EC 2.2.1.6). Catalysed by acetolactate synthase I/II/III large subunit: KHX94_07125; acetolactate synthase I/III small subunit: ilvN; acetolactate synthase II small subunit: ilvM.
Step 7: (S)-2-Aceto-2-hydroxybutanoate <=> (R)-3-Hydroxy-3-methyl-2-oxopentanoate (R05069, EC 1.1.1.86). Catalysed by ketol-acid reductoisomerase: ilvC.
Step 8: (R)-3-Hydroxy-3-methyl-2-oxopentanoate => (R)-2,3-Dihydroxy-3-methylpentanoate. (R)-2,3-Dihydroxy-3-methylpentanoate + NADP+ <=> (R)-3-Hydroxy-3-methyl-2-oxopentanoate + NADPH + H+ (R05068, EC 1.1.1.86). Catalysed by ketol-acid reductoisomerase: ilvC.
Step 9: (R)-2,3-Dihydroxy-3-methylpentanoate => (S)-3-Methyl-2-oxopentanoic acid. Reaction R05070. No gene is listed for this step.
Step 10: (S)-3-Methyl-2-oxopentanoic acid <=> L-Isoleucine. L-Isoleucine + 2-Oxoglutarate <=> (S)-3-Methyl-2-oxopentanoic acid + L-Glutamate (R02199, EC 2.6.1.42). Catalysed by branched-chain amino acid aminotransferase: KHX94_10605.

Ornithine biosynthesis, glutamate => ornithine (module M00028, partly present)
Step 1: L-Glutamate => N-Acetyl-L-glutamate. Reaction R00259. No gene is listed for this step.
Step 2: N-Acetyl-L-glutamate => N-Acetyl-L-glutamate 5-phosphate. ATP + N-Acetyl-L-glutamate <=> ADP + N-Acetyl-L-glutamate 5-phosphate (R02649, EC 2.7.2.8). Catalysed by acetylglutamate kinase: argB (KHX94_10340).
Step 3: N-Acetyl-L-glutamate 5-phosphate => N-Acetyl-L-glutamate 5-semialdehyde. N-Acetyl-L-glutamate 5-semialdehyde + Orthophosphate + NADP+ <=> N-Acetyl-L-glutamate 5-phosphate + NADPH + H+ (R03443, EC 1.2.1.38). Catalysed by N-acetyl-gamma-glutamyl-phosphate reductase: argC (KHX94_10335).
Step 4: N-Acetyl-L-glutamate 5-semialdehyde => N-Acetylornithine. N-Acetylornithine + 2-Oxoglutarate <=> N-Acetyl-L-glutamate 5-semialdehyde + L-Glutamate (R02283, EC 2.6.1.11). Catalysed by acetylornithine/N-succinyldiaminopimelate aminotransferase: KHX94_13010.
Step 5: N-Acetylornithine => L-Ornithine. Reaction R00669 or R02282. No gene is listed for this step.

Leucine biosynthesis, 2-oxoisovalerate => 2-oxoisocaproate (module M00432, partly present)
Step 1: 3-Methyl-2-oxobutanoic acid + Acetyl-CoA => alpha-Isopropylmalate. alpha-Isopropylmalate + CoA <=> Acetyl-CoA + 3-Methyl-2-oxobutanoic acid + H2O (R01213, EC 2.3.3.13). Catalysed by 2-isopropylmalate synthase: leuA (KHX94_07490).
Step 2: alpha-Isopropylmalate => (2R,3S)-3-Isopropylmalate. alpha-Isopropylmalate <=> 2-Isopropylmaleate + H2O (R03968, EC 4.2.1.33). Catalysed by 3-isopropylmalate/(R)-2-methylmalate dehydratase large subunit: leuC (KHX94_07480); 3-isopropylmalate/(R)-2-methylmalate dehydratase small subunit: leuD (KHX94_07475). Then: (2R,3S)-3-Isopropylmalate <=> 2-Isopropylmaleate + H2O (R04001, EC 4.2.1.33). Catalysed by 3-isopropylmalate/(R)-2-methylmalate dehydratase large subunit: leuC; 3-isopropylmalate/(R)-2-methylmalate dehydratase small subunit: leuD.
Step 3: (2R,3S)-3-Isopropylmalate => 4-Methyl-2-oxopentanoate. Reaction R04426 then R01652. No gene is listed for this step.

Further reactions
  (R)-2-Methylmalate => 2-Methylmaleate. (R)-2-Methylmalate <=> 2-Methylmaleate + H2O (R03896, EC 4.2.1.35). Catalysed by 3-isopropylmalate/(R)-2-methylmalate dehydratase large subunit: leuC; 3-isopropylmalate/(R)-2-methylmalate dehydratase small subunit: leuD.
  2-Methylmaleate => D-erythro-3-Methylmalate. 2-Methylmaleate + H2O <=> D-erythro-3-Methylmalate (R03898, EC 4.2.1.35). Catalysed by 3-isopropylmalate/(R)-2-methylmalate dehydratase large subunit: leuC; 3-isopropylmalate/(R)-2-methylmalate dehydratase small subunit: leuD.
  L-Aspartate => 4-Phospho-L-aspartate. ATP + L-Aspartate <=> ADP + 4-Phospho-L-aspartate (R00480, EC 2.7.2.4). Catalysed by aspartate kinase: KHX94_15805.
  4-Phospho-L-aspartate => L-Aspartate 4-semialdehyde. L-Aspartate 4-semialdehyde + Orthophosphate + NADP+ <=> 4-Phospho-L-aspartate + NADPH + H+ (R02291, EC 1.2.1.11). Catalysed by aspartate-semialdehyde dehydrogenase: KHX94_01095.
  Links 2-Oxoglutarate + L-Phenylalanine and L-Glutamate + Phenylpyruvate. L-Phenylalanine + 2-Oxoglutarate <=> Phenylpyruvate + L-Glutamate (R00694, EC 2.6.1.1). Catalysed by aspartate aminotransferase: KHX94_18225.
  Links 2-Oxoglutarate + L-Tyrosine and L-Glutamate + 3-(4-Hydroxyphenyl)pyruvate. L-Tyrosine + 2-Oxoglutarate <=> 3-(4-Hydroxyphenyl)pyruvate + L-Glutamate (R00734, EC 2.6.1.1). Catalysed by aspartate aminotransferase: KHX94_18225.
  2-Oxoglutarate => Succinyl-CoA. 2-Oxoglutarate + CoA + NAD+ <=> Succinyl-CoA + CO2 + NADH + H+ (R08549, EC 1.2.1.105). Catalysed by dihydrolipoyl dehydrogenase: lpdA (KHX94_07260).
  2-Oxoadipate => Glutaryl-CoA. 2-Oxoadipate + CoA + NAD+ <=> Glutaryl-CoA + CO2 + NADH + H+ (R01933, EC 1.2.1.-). Catalysed by dihydrolipoyl dehydrogenase: lpdA.
  Pyruvate => Acetyl-CoA. Pyruvate + CoA + NAD+ <=> Acetyl-CoA + CO2 + NADH + H+ (R00209, EC 1.2.1.104). Catalysed by dihydrolipoyl dehydrogenase: lpdA; pyruvate dehydrogenase E2 component (dihydrolipoyllysine-residue acetyltransferase): aceF (KHX94_07265).
  3-Methyl-2-oxobutanoic acid => 2-Methylpropanoyl-CoA. 3-Methyl-2-oxobutanoic acid + CoA + NAD+ <=> 2-Methylpropanoyl-CoA + CO2 + NADH + H+ (R01210, EC 1.2.1.25). Catalysed by 2-oxoisovalerate dehydrogenase E1 component subunit alpha: KHX94_18430; dihydrolipoyl dehydrogenase: lpdA; 2-oxoisovalerate dehydrogenase E2 component (dihydrolipoyl transacylase): KHX94_18440.
  2-Oxobutanoate <=> (S)-2-Aminobutanoate. (S)-2-Aminobutanoate + 2-Oxoglutarate <=> 2-Oxobutanoate + L-Glutamate (R10991, EC 2.6.1.42). Catalysed by branched-chain amino acid aminotransferase: KHX94_10605.
  (S)-3-Methyl-2-oxopentanoic acid => (S)-2-Methylbutanoyl-CoA. (S)-3-Methyl-2-oxopentanoic acid + CoA + NAD+ <=> (S)-2-Methylbutanoyl-CoA + CO2 + NADH + H+ (R03171, EC 1.2.1.25). Catalysed by 2-oxoisovalerate dehydrogenase E1 component subunit alpha: KHX94_18430; dihydrolipoyl dehydrogenase: lpdA; 2-oxoisovalerate dehydrogenase E2 component (dihydrolipoyl transacylase): KHX94_18440.
  Oxaloacetate <=> L-Aspartate. L-Aspartate + 2-Oxoglutarate <=> Oxaloacetate + L-Glutamate (R00355, EC 2.6.1.1). Catalysed by aspartate aminotransferase: KHX94_18225.
  alpha-Isopropylmalate => (2R,3S)-3-Isopropylmalate. (2R,3S)-3-Isopropylmalate <=> alpha-Isopropylmalate (R10170, EC 4.2.1.33). Catalysed by 3-isopropylmalate/(R)-2-methylmalate dehydratase large subunit: leuC; 3-isopropylmalate/(R)-2-methylmalate dehydratase small subunit: leuD.
  4-Methyl-2-oxopentanoate <=> L-Leucine. L-Leucine + 2-Oxoglutarate <=> 4-Methyl-2-oxopentanoate + L-Glutamate (R01090, EC 2.6.1.42). Catalysed by branched-chain amino acid aminotransferase: KHX94_10605.
  4-Methyl-2-oxopentanoate => 3-Methylbutanoyl-CoA. 4-Methyl-2-oxopentanoate + CoA + NAD+ <=> 3-Methylbutanoyl-CoA + CO2 + NADH + H+ (R01651, EC 1.2.1.25). Catalysed by 2-oxoisovalerate dehydrogenase E1 component subunit alpha: KHX94_18430; dihydrolipoyl dehydrogenase: lpdA; 2-oxoisovalerate dehydrogenase E2 component (dihydrolipoyl transacylase): KHX94_18440.
  2-(2'-Methylthio)ethylmalic acid <=> 3-(2'-Methylthio)ethylmalic acid (R08620, EC 4.2.1.170). Catalysed by 3-isopropylmalate/(R)-2-methylmalate dehydratase large subunit: leuC.
  Links 2-Oxo-5-methylthiopentanoic acid and Homomethionine. 2-Oxo-5-methylthiopentanoic acid + L-Amino acid <=> Homomethionine + 2-Oxo acid (R08622, EC 2.6.1.-). Catalysed by branched-chain amino acid aminotransferase: KHX94_10605.
  2-(3'-Methylthio)propylmalic acid <=> 3-(3'-Methylthio)propylmalic acid (R08624, EC 4.2.1.170). Catalysed by 3-isopropylmalate/(R)-2-methylmalate dehydratase large subunit: leuC.
  Links 2-Oxo-6-methylthiohexanoic acid and Dihomomethionine. 2-Oxo-6-methylthiohexanoic acid + L-Amino acid <=> Dihomomethionine + 2-Oxo acid (R08626, EC 2.6.1.-). Catalysed by branched-chain amino acid aminotransferase: KHX94_10605.
  2-(4'-Methylthio)butylmalic acid <=> 3-(4'-Methylthio)butylmalic acid (R08628, EC 4.2.1.170). Catalysed by 3-isopropylmalate/(R)-2-methylmalate dehydratase large subunit: leuC.
  2-(5'-Methylthio)pentylmalic acid <=> 3-(5'-Methylthio)pentylmalic acid (R08634, EC 4.2.1.170). Catalysed by 3-isopropylmalate/(R)-2-methylmalate dehydratase large subunit: leuC.
  2-(6'-Methylthio)hexylmalic acid <=> 3-(6'-Methylthio)hexylmalic acid (R08641, EC 4.2.1.170). Catalysed by 3-isopropylmalate/(R)-2-methylmalate dehydratase large subunit: leuC.
  2-(7'-Methylthio)heptylmalic acid <=> 3-(7'-Methylthio)heptylmalic acid (R08645, EC 4.2.1.170). Catalysed by 3-isopropylmalate/(R)-2-methylmalate dehydratase large subunit: leuC.

Modules complete in this genome
  Citrate cycle, first carbon oxidation, oxaloacetate => 2-oxoglutarate (M00010)
